One subsystem of ecoli_k12_genome (kshitijtandon/fisabio-gapseq-workshop), a genome-scale metabolic model of an organism or community that the file does not name: 7 reactions and 2 genes.

- H2O + S-Adenosyl-homocysteine <=> Adenine + S-Ribosylhomocysteine in the cytosol. S-Adenosyl-L-homocysteine homocysteinylribohydrolase (EC 3.2.2.9), encoded by NP_414701.1.
- H2O + 5-Methylthioadenosine <=> Adenine + 5-Methylthio-D-ribose in the cytosol. Methylthioadenosine methylthioribohydrolase (EC 3.2.2.9, 3.2.2.16), encoded by NP_414701.1.
- H2O + 5'-Deoxyadenosine <=> Adenine + 5'-deoxyribose in the cytosol. 5'-deoxyadenosine nuclosidase (EC 3.2.2.9), encoded by NP_414701.1.
- H2O + 5'-Deoxyadenosine <=> Adenine + 5-Deoxy-D-ribose in the cytosol. 5'-deoxyadenosine nuclosidase (EC 3.2.2.9), encoded by NP_414701.1.
- methylthioribose-1-phosphate <=> methylthioribulose-1-phosphate in the cytosol. 5-Methylthio-5-deoxy-D-ribose-1-phosphate ketol-isomerase (EC 5.3.1.23), no gene assigned.
- 5-Deoxyribose-1-phosphate <=> 5-deoxy-D-ribulose-1-phosphate-c0 in the cytosol. S-methyl-5-thioribose-1-phosphate isomerase (EC 5.3.1.23), no gene assigned.
- 5-deoxy-D-ribulose-1-phosphate-c0 <=> Acetaldehyde + Glycerone-phosphate in the cytosol. 5-deoxyribulose-1-phosphate aldolase (EC 4.1.2.62), encoded by NP_417280.1.

Subsystem: 5'-deoxyadenosine degradation II